AU2 (SystemsBioinformatics/pub-data): map00020
Organism: Lactiplantibacillus plantarum WCFS1
3 reactions and 12 genes.

1. Pyruvate dehydrogenase, EC 1.2.1, 1.2.1.51, 1.2.4.1
   NAD+ + Pyruvate + CoA -> Acetyl-CoA + CO2 + NADH  (cytosol)
   Genes: lp_2151 and lp_2152 and lp_2153 and lp_2154

2. Succinate dehydrogenase, EC 1.3.5.1
   FAD + Succinate <-> Fumarate + FADH2  (cytosol)
   Genes: (lp_2733) or (lp_0952) or (lp_0055) or (lp_2732) or (lp_3491) or (lp_1425) or (lp_1424)

3. Pyruvate carboxylase, EC 6.4.1.1
   Pyruvate + ATP C10H12N5O13P3 + Bicarbonate -> Phosphate + ADP C10H12N5O10P2 + H+ + Oxaloacetate  (cytosol)
   Genes: lp_2136

Genes: lp_2151, lp_2152, lp_2153, lp_2154, lp_2733, lp_0952, lp_0055, lp_2732, lp_3491, lp_1425, lp_1424, lp_2136